# Alanine, aspartate and glutamate metabolism - Halobacterium salinarum NRC-34001
KEGG pathway hanr00250
Organism: Halobacterium salinarum NRC-34001 (Prokaryotes > Archaea > Methanobacteriota > Halobacterium)
Derived from the reference map by orthology, which does not show that the pathway is active here.
Class: Metabolism > Amino acid metabolism

GABA (gamma-Aminobutyrate) shunt (module M00027, partly present)
1. L-Glutamate => 4-Aminobutanoate. Reaction R00261. No gene is listed for this step.
2. 4-Aminobutanoate <=> Succinate semialdehyde. 4-Aminobutanoate + 2-Oxoglutarate <=> Succinate semialdehyde + L-Glutamate (R01648, EC 2.6.1.19). Catalysed by 4-aminobutyrate aminotransferase: LJ422_06190.
3. Succinate semialdehyde => Succinate. Succinate semialdehyde + NAD+ + H2O <=> Succinate + NADH + H+ (R00713, EC 1.2.1.16). Catalysed by succinate-semialdehyde dehydrogenase / glutarate-semialdehyde dehydrogenase: LJ422_03315. Alternatively: Succinate semialdehyde + NADP+ + H2O <=> Succinate + NADPH + H+ (R00714, EC 1.2.1.16, 1.2.1.79). Catalysed by succinate-semialdehyde dehydrogenase / glutarate-semialdehyde dehydrogenase: LJ422_03315.

Further reactions
  L-Glutamate <=> Ammonia + 2-Oxoglutarate. L-Glutamate + NAD+ + H2O <=> 2-Oxoglutarate + Ammonia + NADH + H+ (R00243, EC 1.4.1.3). Catalysed by glutamate dehydrogenase (NAD(P)+): gdhB (LJ422_00765), gdhA1 (LJ422_02630), gdhA2 (LJ422_04925).
  L-Glutamate <=> Ammonia + 2-Oxoglutarate. L-Glutamate + NADP+ + H2O <=> 2-Oxoglutarate + Ammonia + NADPH + H+ (R00248, EC 1.4.1.3). Catalysed by glutamate dehydrogenase (NAD(P)+): gdhB, gdhA1, gdhA2.
  L-Glutamate => L-Glutamine. ATP + L-Glutamate + Ammonia <=> ADP + Orthophosphate + L-Glutamine (R00253, EC 6.3.1.2). Catalysed by glutamine synthetase: glnA (LJ422_08405).
  L-Glutamine => Ammonia + L-Glutamate. L-Glutamine + H2O <=> L-Glutamate + Ammonia (R00256, EC 3.5.1.2, 6.3.5.5). Catalysed by carbamoyl-phosphate synthase large subunit: carB (LJ422_07300); carbamoyl-phosphate synthase small subunit: carA (LJ422_07305); phosphoribosylformylglycinamidine synthase subunit PurQ / glutaminase: purQ (LJ422_07830).
  L-Glutamine => Carbamoyl phosphate. 2 ATP + L-Glutamine + HCO3- + H2O <=> 2 ADP + Orthophosphate + L-Glutamate + Carbamoyl phosphate (R00575, EC 6.3.5.5). Catalysed by carbamoyl-phosphate synthase large subunit: carB; carbamoyl-phosphate synthase small subunit: carA.
  L-Glutamine => D-Glucosamine 6-phosphate. L-Glutamine + D-Fructose 6-phosphate <=> L-Glutamate + D-Glucosamine 6-phosphate (R00768, EC 2.6.1.16). Catalysed by glutamine---fructose-6-phosphate transaminase (isomerizing): glmS (LJ422_00025).
  L-Glutamine => 5-Phosphoribosylamine. 5-Phosphoribosylamine + Diphosphate + L-Glutamate <=> L-Glutamine + 5-Phospho-alpha-D-ribose 1-diphosphate + H2O (R01072, EC 2.4.2.14). Catalysed by amidophosphoribosyltransferase: purF (LJ422_06080).
  Pyruvate => L-Alanine. L-Alanine + NAD+ + H2O <=> Pyruvate + Ammonia + NADH + H+ (R00396, EC 1.4.1.1). Catalysed by alanine dehydrogenase: LJ422_08975.
  L-Aspartate <=> Oxaloacetate. L-Aspartate + 2-Oxoglutarate <=> Oxaloacetate + L-Glutamate (R00355, EC 2.6.1.1). Catalysed by aspartate aminotransferase: LJ422_02100, LJ422_02635.
  L-Aspartate => Oxaloacetate. L-Aspartate + H2O + Oxygen <=> Oxaloacetate + Ammonia + Hydrogen peroxide (R00357, EC 1.4.3.16). Catalysed by L-aspartate oxidase: LJ422_07570.
  L-Asparagine => L-Aspartate. L-Asparagine + H2O <=> L-Aspartate + Ammonia (R00485, EC 3.5.1.1). Catalysed by L-asparaginase / beta-aspartyl-peptidase: LJ422_07530.
  L-Aspartate <=> L-Asparagine. ATP + L-Aspartate + L-Glutamine + H2O <=> AMP + Diphosphate + L-Asparagine + L-Glutamate (R00578, EC 6.3.5.4). Catalysed by asparagine synthase (glutamine-hydrolysing): LJ422_03540.
  L-Aspartate => N6-(1,2-Dicarboxyethyl)-AMP. GTP + IMP + L-Aspartate <=> GDP + Orthophosphate + N6-(1,2-Dicarboxyethyl)-AMP (R01135, EC 6.3.4.4). Catalysed by adenylosuccinate synthase: LJ422_04460.
  N6-(1,2-Dicarboxyethyl)-AMP => Fumarate. N6-(1,2-Dicarboxyethyl)-AMP <=> Fumarate + AMP (R01083, EC 4.3.2.2). Catalysed by adenylosuccinate lyase: purB (LJ422_01750).
  L-Aspartate => N-Carbamoyl-L-aspartate. Carbamoyl phosphate + L-Aspartate <=> Orthophosphate + N-Carbamoyl-L-aspartate (R01397, EC 2.1.3.2). Catalysed by aspartate carbamoyltransferase catalytic subunit: pyrB (LJ422_11300); aspartate carbamoyltransferase regulatory subunit: pyrI (LJ422_11305).
  L-Aspartate => N-(L-Arginino)succinate. ATP + L-Citrulline + L-Aspartate <=> AMP + Diphosphate + N-(L-Arginino)succinate (R01954, EC 6.3.4.5). Catalysed by argininosuccinate synthase: LJ422_09850.
  N-(L-Arginino)succinate => Fumarate. N-(L-Arginino)succinate <=> Fumarate + L-Arginine (R01086, EC 4.3.2.1). Catalysed by argininosuccinate lyase: argH (LJ422_09845).
